protein (wtscott31/megasphaera-mjr8396c-gem): glycolysis IV (plant cytosol)
Organism: an organism or community that the file does not name
34 reactions and 7 genes.

reaction | equation | compartment | EC | gene rule | PMID
rxn00459_c0: 2-phospho-D-glycerate hydro-lyase (phosphoenolpyruvate-forming) | 2-Phospho-D-glycerate <-> H2O + Phosphoenolpyruvate | cytosol | 4.2.1.11 | WP_003808948.1 | -
rxn00148_c0: ATP:pyruvate 2-O-phosphotransferase | H+ + ADP + Phosphoenolpyruvate -> Pyruvate + ATP | cytosol | 2.7.1.40 | WP_021913704.1 | -
rxn00304_c0: GTP:pyruvate 2-O-phosphotransferase | H+ + Phosphoenolpyruvate + GDP -> Pyruvate + GTP | cytosol | 2.7.1.40 | WP_021913704.1 | -
rxn00411_c0: CTP:pyruvate 2-O-phosphotransferase | H+ + Phosphoenolpyruvate + CDP -> Pyruvate + CTP | cytosol | 2.7.1.40 | WP_021913704.1 | -
rxn00554_c0: CTP:D-fructose-6-phosphate 1-phosphotransferase | CTP + D-fructose-6-phosphate -> H+ + CDP + D-fructose-1,6-bisphosphate | cytosol | 2.7.1.11 | - | -
rxn00786_c0: D-fructose-1,6-bisphosphate D-glyceraldehyde-3-phosphate-lyase (glycerone-phosphate-forming) | D-fructose-1,6-bisphosphate <-> Glycerone-phosphate + Glyceraldehyde3-phosphate | cytosol | 4.1.2.13 | WP_038443792.1 | -
rxn00747_c0: D-glyceraldehyde-3-phosphate aldose-ketose-isomerase | Glyceraldehyde3-phosphate <-> Glycerone-phosphate | cytosol | 5.3.1.1 | WP_003809204.1 | -
rxn01334_c0: Sedoheptulose 1,7-bisphosphate D-glyceraldehyde-3-phosphate-lyase | Sedoheptulose 1,7-bisphosphate <-> D-Erythrose4-phosphate + Glycerone-phosphate | cytosol | 4.1.2.13 | WP_038443792.1 | -
rxn01870_c0: D-Fructose 1-phosphate D-glyceraldehyde-3-phosphate-lyase | D-fructose-1-phosphate <-> Glycerone-phosphate + D-Glyceraldehyde | cytosol | 4.1.2.13 | WP_038443792.1 | -
rxn15116_c0: beta-D-fructose-1,6-bisphosphate D-glyceraldehyde-3-phosphate-lyase (glycerone-phosphate-forming) | 1,6-di-O-phosphonato-beta-D-fructofuranose <-> Glycerone-phosphate + Glyceraldehyde3-phosphate | cytosol | 4.1.2.13 | WP_038443792.1 | -
rxn00781_c0: D-Glyceraldehyde-3-phosphate:NAD+ oxidoreductase(phosphorylating) | Phosphate + NAD + Glyceraldehyde3-phosphate <-> H+ + NADH + 1,3-Bisphospho-D-glycerate | cytosol | 1.2.1.12 | WP_003810708.1 | -
rxn01100_c0: ATP:3-phospho-D-glycerate 1-phosphotransferase | ATP + 3-Phosphoglycerate <-> ADP + 1,3-Bisphospho-D-glycerate | cytosol | 2.7.2.3 | WP_021913443.1 | -
rxn01346_c0: CTP:Sedoheptulose 7-phosphate 1-phosphotransferase | CTP + Sedoheptulose7-phosphate -> H+ + CDP + Sedoheptulose 1,7-bisphosphate | cytosol | 2.7.1.11 | - | -
rxn02315_c0: CTP:D-Tagatose 6-phosphate 1-phosphotransferase | CTP + D-Tagatose 6-phosphate -> H+ + CDP + D-Tagatose 1,6-biphosphate | cytosol | 2.7.1.11 | - | -
rxn15063_c0: CTP:D-fructose-6-phosphate 1-phosphotransferase | CTP + 6-O-phosphonato-beta-D-fructofuranose -> H+ + CDP + 1,6-di-O-phosphonato-beta-D-fructofuranose | cytosol | 2.7.1.11 | - | -
rxn00460_c0: UTP:pyruvate 2-O-phosphotransferase | H+ + UDP + Phosphoenolpyruvate -> Pyruvate + UTP | cytosol | 2.7.1.40 | WP_021913704.1 | -
rxn00556_c0: UTP:D-fructose-6-phosphate 1-phosphotransferase | UTP + D-fructose-6-phosphate -> H+ + UDP + D-fructose-1,6-bisphosphate | cytosol | 2.7.1.11 | - | -
rxn01347_c0: UTP:Sedoheptulose 7-phosphate 1-phosphotransferase | UTP + Sedoheptulose7-phosphate -> H+ + UDP + Sedoheptulose 1,7-bisphosphate | cytosol | 2.7.1.11 | - | -
rxn02316_c0: UTP:D-Tagatose 6-phosphate 1-phosphotransferase | UTP + D-Tagatose 6-phosphate -> H+ + UDP + D-Tagatose 1,6-biphosphate | cytosol | 2.7.1.11 | - | -
rxn15065_c0: UTP:D-fructose-6-phosphate 1-phosphotransferase | UTP + 6-O-phosphonato-beta-D-fructofuranose -> H+ + UDP + 1,6-di-O-phosphonato-beta-D-fructofuranose | cytosol | 2.7.1.11 | - | -
rxn00517_c0: ITP:pyruvate 2-O-phosphotransferase | H+ + Phosphoenolpyruvate + IDP -> Pyruvate + ITP | cytosol | 2.7.1.40 | WP_021913704.1 | -
rxn00557_c0: ITP:D-fructose-6-phosphate 1-phosphotransferase | ITP + D-fructose-6-phosphate -> H+ + IDP + D-fructose-1,6-bisphosphate | cytosol | 2.7.1.11 | - | -
rxn01348_c0: ITP:Sedoheptulose 7-phosphate 1-phosphotransferase | ITP + Sedoheptulose7-phosphate -> H+ + IDP + Sedoheptulose 1,7-bisphosphate | cytosol | 2.7.1.11 | - | -
rxn02317_c0: ITP:D-Tagatose 6-phosphate 1-phosphotransferase | ITP + D-Tagatose 6-phosphate -> H+ + IDP + D-Tagatose 1,6-biphosphate | cytosol | 2.7.1.11 | - | -
rxn15066_c0: ITP:D-fructose-6-phosphate 1-phosphotransferase | ITP + 6-O-phosphonato-beta-D-fructofuranose -> H+ + IDP + 1,6-di-O-phosphonato-beta-D-fructofuranose | cytosol | 2.7.1.11 | - | -
rxn00840_c0: dATP:pyruvate 2-O-phosphotransferase | H+ + Phosphoenolpyruvate + dADP -> Pyruvate + dATP | cytosol | 2.7.1.40 | WP_021913704.1 | -
rxn01354_c0: dGTP:pyruvate 2-O-phosphotransferase | H+ + Phosphoenolpyruvate + dGDP -> Pyruvate + dGTP | cytosol | 2.7.1.40 | WP_021913704.1 | -
rxn01667_c0: NTP:pyruvate O2-phosphotransferase | H+ + Phosphoenolpyruvate + NDP -> Pyruvate + NTP | cytosol | 2.7.1.40 | WP_021913704.1 | -
rxn00545_c0: ATP:D-fructose-6-phosphate 1-phosphotransferase | ATP + D-fructose-6-phosphate -> H+ + ADP + D-fructose-1,6-bisphosphate | cytosol | 2.7.1.11 | - | -
rxn01106_c0: 2-Phospho-D-glycerate 2,3-phosphomutase | 2-Phospho-D-glycerate <-> 3-Phosphoglycerate | cytosol | 5.4.2.11 | WP_003808215.1 | -
rxn01343_c0: ATP:Sedoheptulose 7-phosphate 1-phosphotransferase | ATP + Sedoheptulose7-phosphate -> H+ + ADP + Sedoheptulose 1,7-bisphosphate | cytosol | 2.7.1.11 | - | -
rxn02314_c0: ATP:D-tagatose-6-phosphate 1-phosphotransferase | ATP + D-Tagatose 6-phosphate -> H+ + ADP + D-Tagatose 1,6-biphosphate | cytosol | 2.7.1.11 | - | -
rxn02936_c0: 3-Phospho-D-erythronate hydro-lyase | 3-Phospho-D-erythronate <-> H2O + Phosphoenol-4-deoxy-3-tetrulosonate | cytosol | 4.2.1.11 | WP_003808948.1 | -
rxn15493_c0: ATP:D-fructose-6-phosphate 1-phosphotransferase | ATP + 6-O-phosphonato-beta-D-fructofuranose -> H+ + ADP + 1,6-di-O-phosphonato-beta-D-fructofuranose | cytosol | 2.7.1.11 | - | -

Genes: WP_021913704.1, WP_003808948.1, WP_003809204.1, WP_003810708.1, WP_038443792.1, WP_021913443.1, WP_003808215.1